One subsystem of bigg_universe (cdanielmachado/carveme), a genome-scale metabolic model of an organism or community that the file does not name: 34 reactions.
The model file names no subsystems; reactions are grouped by the subsystem or pathway that their identifiers have in BiGG, VMH, KEGG or MetaCyc, so a group may be only a fragment of its pathway.

1. CDP Diacylglycerol synthetase  yeast specific  mitochondrial
   CTP + H+ + 0.01 Phosphatidate yeast specific C3540H6544O800P100 <=> 0.01 CDPdiacylglycerol yeast specific C4440H7744N300O1500P200 + Diphosphate  (mitochondria)

2. CDP diacylglycerol  serine O phosphatidyltransferae  yeast specific  mitochondrial
   0.01 CDPdiacylglycerol yeast specific C4440H7744N300O1500P200 + Glycerol 3-phosphate <=> CMP + H+ + 0.01 Phosphatidylglycerophosphate yeast specific C3840H7144O1300P200  (mitochondria)

3. Phosphatidylglycerol phosphate phosphatase A  yeast specific  mitochondrial
   H2O + 0.01 Phosphatidylglycerophosphate yeast specific C3840H7144O1300P200 <=> 0.01 Phosphatidylglycerol yeast specific C3840H7244O1000P100 + Phosphate  (mitochondria)

4. Cardiolipin synthase  yeast specific  mitochondrial
   0.01 CDPdiacylglycerol yeast specific C4440H7744N300O1500P200 + 0.01 Phosphatidylglycerol yeast specific C3840H7244O1000P100 <=> 0.01 Cardiolipin yeast specific C7380H13688O1700P200 + CMP + H+  (mitochondria)

5. Phosphatidylserine synthase  yeast specific  mitochondrial
   0.01 CDPdiacylglycerol yeast specific C4440H7744N300O1500P200 + L-Serine <=> CMP + H+ + 0.01 Phosphatidylserine yeast specific C3840H7144N100O1000P100  (mitochondria)

6. Phosphatidylserine decarboxylase  yeast specific  mitochondrial
   H+ + 0.01 Phosphatidylserine yeast specific C3840H7144N100O1000P100 <=> CO2 + 0.01 Phosphatidylethanolamine yeast specific C3740H7244N100O800P100  (mitochondria)

7. Glycerol 3 phosphate acyltransferase  glycerol 3 phosphate   yeast specific
   0.02 Decanoyl-CoA (n-C10:0CoA) + 0.06 Dodecanoyl-CoA (n-C12:0CoA) + Glycerol 3-phosphate + 0.17 Hexadecenoyl-CoA (n-C16:1CoA) + 0.09 Octadecynoyl CoA n C182CoA C39H62N7O17P3S + 0.24 Octadecenoyl-CoA (n-C18:1CoA) + 0.27 Palmitoyl-CoA (n-C16:0CoA) + 0.05 Stearoyl-CoA (n-C18:0CoA) + 0.1 Tetradecanoyl-CoA (n-C14:0CoA) <=> 0.01 1 Acyl sn glycerol 3 phosphate C1920H3622O700P100 + CoA  (cytosol)

8. Acyldihydroxyacetonephosphate reductase  yeast specific
   0.01 1 Acyl glycerone 3 phosphate yeast specific C1920H3422O700P100 + H+ + NADPH <=> 0.01 1 Acyl sn glycerol 3 phosphate C1920H3622O700P100 + NADP+  (cytosol)

9. 1 Acyl glycerol 3 phosphate acyltransferase  yeast specific
   0.01 1 Acyl sn glycerol 3 phosphate C1920H3622O700P100 + 0.02 Decanoyl-CoA (n-C10:0CoA) + 0.06 Dodecanoyl-CoA (n-C12:0CoA) + 0.17 Hexadecenoyl-CoA (n-C16:1CoA) + 0.09 Octadecynoyl CoA n C182CoA C39H62N7O17P3S + 0.24 Octadecenoyl-CoA (n-C18:1CoA) + 0.27 Palmitoyl-CoA (n-C16:0CoA) + 0.05 Stearoyl-CoA (n-C18:0CoA) + 0.1 Tetradecanoyl-CoA (n-C14:0CoA) <=> CoA + 0.01 Phosphatidate yeast specific C3540H6544O800P100  (cytosol)

10. Diacylglycerol pyrophosphate phosphatase  yeast specific
   H2O + 0.01 Phosphatidate yeast specific C3540H6544O800P100 <=> 0.01 1 2 Diacylglycerol yeast specific C3540H6644O500 + Phosphate  (cytosol)

11. Diacylglycerol cholinephosphotransferase  yeast specific
   0.01 1 2 Diacylglycerol yeast specific C3540H6644O500 + CDPcholine <=> CMP + H+ + 0.01 Phosphatidylcholine yeast specific C4040H7844N100O800P100  (cytosol)

12. Lyso phosphatidylcholine acyltransferase acyltransferase  yeast specific
   0.01 1 Acyl sn glycerol 3 phosphocholine yeast specific C2420H4922N100O700P100 + 0.02 Decanoyl-CoA (n-C10:0CoA) + 0.06 Dodecanoyl-CoA (n-C12:0CoA) + 0.17 Hexadecenoyl-CoA (n-C16:1CoA) + 0.09 Octadecynoyl CoA n C182CoA C39H62N7O17P3S + 0.24 Octadecenoyl-CoA (n-C18:1CoA) + 0.27 Palmitoyl-CoA (n-C16:0CoA) + 0.05 Stearoyl-CoA (n-C18:0CoA) + 0.1 Tetradecanoyl-CoA (n-C14:0CoA) <=> CoA + 0.01 Phosphatidylcholine yeast specific C4040H7844N100O800P100  (cytosol)

13. Phosphatidyl N methylethanolamine N methyltransferase  yeast specific
   S-Adenosyl-L-methionine + 0.01 Phosphatidyl N dimethylethanolamine C3940H7644N100O800P100 <=> S-Adenosyl-L-homocysteine + H+ + 0.01 Phosphatidylcholine yeast specific C4040H7844N100O800P100  (cytosol)

14. Methylene fatty acyl phospholipid synthase  yeast specific
   S-Adenosyl-L-methionine + 0.01 Phosphatidyl N methylethanolamine yeast specific C3840H7444N100O800P100 <=> S-Adenosyl-L-homocysteine + H+ + 0.01 Phosphatidyl N dimethylethanolamine C3940H7644N100O800P100  (cytosol)

15. Phosphatidylethanolamine N methyltransferase  yeast specific
   S-Adenosyl-L-methionine + 0.01 Phosphatidylethanolamine yeast specific C3740H7244N100O800P100 <=> S-Adenosyl-L-homocysteine + H+ + 0.01 Phosphatidyl N methylethanolamine yeast specific C3840H7444N100O800P100  (cytosol)

16. Ethanolaminephosphotransferase  yeast specific
   0.01 1 2 Diacylglycerol yeast specific C3540H6644O500 + CDPethanolamine <=> CMP + H+ + 0.01 Phosphatidylethanolamine yeast specific C3740H7244N100O800P100  (cytosol)

17. 1 phosphatidylinositol 4 5 bisphosphate phosphodiesterase  yeast specific
   H2O + 0.01 1 Phosphatidyl D myo inositol 4 5 bisphosphate yeast specific C4140H7444O1900P300 <=> 0.01 1 2 Diacylglycerol yeast specific C3540H6644O500 + H+ + 1D myo Inositol 1 4 5 trisphosphate  (cytosol)

18. CDP Diacylglycerol synthetase  yeast specific
   CTP + H+ + 0.01 Phosphatidate yeast specific C3540H6544O800P100 <=> 0.01 CDPdiacylglycerol yeast specific C4440H7744N300O1500P200 + Diphosphate  (cytosol)

19. Phosphatidylinositol synthase  yeast specific
   0.01 CDPdiacylglycerol yeast specific C4440H7744N300O1500P200 + Myo-Inositol <=> CMP + H+ + 0.01 Phosphatidyl 1D myo inositol yeast specific C4140H7644O1300P100  (cytosol)

20. 1 phosphatidylinositol 3 kinase  yeast specific
   ATP + 0.01 Phosphatidyl 1D myo inositol yeast specific C4140H7644O1300P100 <=> ADP + H+ + 0.01 Phosphatidyl 1D myo 3 inositol yeast specific C4140H7544O1600P200  (cytosol)

21. 1 phosphatidylinositol 3 5 bisphosphate 5 phosphatase  yeast specific
   H2O + 0.01 1 Phosphatidyl D myo inositol 3 5 bisphosphate yeast specific C4140H7444O1900P300 <=> Phosphate + 0.01 Phosphatidyl 1D myo 3 inositol yeast specific C4140H7544O1600P200  (cytosol)

22. Phosphatidylinositol 3 phosphate 4 kinase  yeast specific
   ATP + 0.01 Phosphatidyl 1D myo 3 inositol yeast specific C4140H7544O1600P200 <=> ADP + H+ + 0.01 Phosphatidyl 1D myo inositol 3 4 bisphosphate yeast specific C4140H7444O1900P300  (cytosol)

23. Phosphatidylinositol 3 phosphate 5 kinase  yeast specfic
   ATP + 0.01 Phosphatidyl 1D myo 3 inositol yeast specific C4140H7544O1600P200 <=> ADP + H+ + 0.01 1 Phosphatidyl D myo inositol 3 5 bisphosphate yeast specific C4140H7444O1900P300  (cytosol)

24. Phosphatidylinositol 4 kinase  yeast specific
   ATP + 0.01 Phosphatidyl 1D myo inositol yeast specific C4140H7644O1300P100 <=> ADP + H+ + 0.01 Phosphatidyl 1D myo 4 inositol yeast specific C4140H7544O1600P200  (cytosol)

25. 1 phosphatidylinositol 4 5 bisphosphate 5 phosphatase  yeast specific
   H2O + 0.01 1 Phosphatidyl D myo inositol 4 5 bisphosphate yeast specific C4140H7444O1900P300 <=> Phosphate + 0.01 Phosphatidyl 1D myo 4 inositol yeast specific C4140H7544O1600P200  (cytosol)

26. Phosphatidylinositol 4 phosphate 5 kinase  yeast specfic
   ATP + 0.01 Phosphatidyl 1D myo 4 inositol yeast specific C4140H7544O1600P200 <=> ADP + H+ + 0.01 1 Phosphatidyl D myo inositol 4 5 bisphosphate yeast specific C4140H7444O1900P300  (cytosol)

27. Phosphatidylserine synthase  yeast specific
   0.01 CDPdiacylglycerol yeast specific C4440H7744N300O1500P200 + L-Serine <=> CMP + H+ + 0.01 Phosphatidylserine yeast specific C3840H7144N100O1000P100  (cytosol)

28. Lipid phosphate phosphatase  yeast specific
   0.01 Diacylglycerol pyrophosphate yeast specific C3540H6544O1100P200 + H2O <=> H+ + 0.01 Phosphatidate yeast specific C3540H6544O800P100 + Phosphate  (cytosol)

29. Phosphatidate kinase  yeast specific
   ATP + 0.01 Phosphatidate yeast specific C3540H6544O800P100 <=> ADP + 0.01 Diacylglycerol pyrophosphate yeast specific C3540H6544O1100P200  (cytosol)

30. Glycerol 3 phosphate acyltransferase  glycerone phosphate   yeast specific
   0.02 Decanoyl-CoA (n-C10:0CoA) + 0.06 Dodecanoyl-CoA (n-C12:0CoA) + Dihydroxyacetone phosphate + 0.17 Hexadecenoyl-CoA (n-C16:1CoA) + 0.09 Octadecynoyl CoA n C182CoA C39H62N7O17P3S + 0.24 Octadecenoyl-CoA (n-C18:1CoA) + 0.27 Palmitoyl-CoA (n-C16:0CoA) + 0.05 Stearoyl-CoA (n-C18:0CoA) + 0.1 Tetradecanoyl-CoA (n-C14:0CoA) <=> 0.01 1 Acyl glycerone 3 phosphate yeast specific C1920H3422O700P100 + CoA  (cytosol)

31. Inositol 1 3 4 5 6 pentakisphosphate 2 kinase  nuclear
   ATP + 1D myo Inositol 1 3 4 5 6 pentakisphosphate <=> ADP + H+ + Myo-Inositol hexakisphosphate  (nucleus)

32. Phosphatidylinositol 4 kinase  nuclear  yeast specifc
   ATP + 0.01 Phosphatidyl 1D myo inositol yeast specific C4140H7644O1300P100 <=> ADP + H+ + 0.01 Phosphatidyl 1D myo 4 inositol yeast specific C4140H7544O1600P200  (nucleus)

33. Phosphatidylserine decarboxylase  yeast specific  Golgi
   H+ + 0.01 Phosphatidylserine yeast specific C3840H7144N100O1000P100 <=> CO2 + 0.01 Phosphatidylethanolamine yeast specific C3740H7244N100O800P100  (golgi apparatus)

34. Phosphatidylserine decarboxylase  yeast specific  vacuolar
   H+ + 0.01 Phosphatidylserine yeast specific C3840H7144N100O1000P100 <=> CO2 + 0.01 Phosphatidylethanolamine yeast specific C3740H7244N100O800P100  (vacuole)

Subsystem: Phospholipid Biosynthesis